Folate biosynthesis in Helicobacter cinaedi (strain PAGU611)
Subsystem of Path2Models BMID000000142345, a genome-scale metabolic model of Helicobacter cinaedi (strain PAGU611). It holds 12 reactions and 7 genes.
The model assigns no subsystems; reactions are grouped by the KEGG pathway of their KEGG reaction, so a group may be only a fragment of its pathway. Arrows are two-way because the pipeline did not curate directions.

1. 7,8-dihydropteroate:L-glutamate ligase (ADP-forming) (MNXR32670_i), EC 6.3.2.12, 6.3.2.17
   H(+) + dihydrofolate(2-) + ADP + phosphate <-> ATP + L-glutamate + 7,8-dihydropteroate  (intracellular)
   Genes: HCN_RS06620 [HCN_1306]
   KEGG R02237

2. 2-amino-4-hydroxy-6-hydroxymethyl-7,8-dihydropteridine-diphosphate:4-aminobenzoate 2-amino-4-hydroxydihydropteridine-6-methenyltransferase (MNXR55231_i), EC 2.5.1.15
   2-Amino-4-hydroxy-6-hydroxymethyl-7,8-dihydropteridine diphosphate + 4-aminobenzoate <-> diphosphate(3-) + 7,8-dihydropteroate  (intracellular)
   Genes: folP [HCN_0275]
   KEGG R03067

3. 2-amino-4-hydroxy-6-hydroxymethyl-7,8-dihydropteridine:4-aminobenzoate 2-amino-4-hydroxydihydropteridine-6-methenyltransferase (MNXR1587_i), EC 2.5.1.15
   H2O + 7,8-dihydropteroate <-> 4-aminobenzoate + 2-amino-6-(hydroxymethyl)-7,8-dihydropteridin-4-ol  (intracellular)
   Genes: folP [HCN_0275]
   KEGG R03066

4. 2-amino-4-hydroxy-6-(D-erythro-1,2,3-trihydroxypropyl)-7,8-dihydropteridine glycolaldehyde-lyase (MNXR1567_i), EC 4.1.2.25
   7,8-dihydroneopterin <-> glycolaldehyde + 2-amino-6-(hydroxymethyl)-7,8-dihydropteridin-4-ol  (intracellular)
   Genes: HCN_RS01015 [HCN_0199]
   KEGG R03504

5. GTP 8,9-lyase (cyclic pyranopterin monophosphate-forming) (MNXR61132_i), EC 4.1.99.18
   H2O + GTP <-> diphosphate(3-) + cyclic pyranopterin monophosphate hydrate  (intracellular)
   Genes: moaA [HCN_0075] or moaC [HCN_0827]
   KEGG R09394

6. R09395 (MNXR61133_i)
   cyclic pyranopterin monophosphate hydrate + 2 a sulfur acceptor <-> Molybdopterin  (intracellular)
   Genes: HCN_RS04245 [HCN_0831]
   KEGG R09395

7. Tetrahydrofolyl-[Glu](n):L-glutamate gamma-ligase (ADP-forming) (MNXR36005_i), EC 6.3.2.17
   Tetrahydrofolyl-[Glu](n) + ATP + L-glutamate <-> Tetrahydrofolyl-[Glu](n) + ADP + phosphate  (intracellular)
   Genes: HCN_RS06620 [HCN_1306]
   KEGG R04241

8. Tetrahydrofolate:L-glutamate gamma-ligase (ADP-forming) (MNXR55940_i), EC 6.3.2.17
   ATP + (6S)-5,6,7,8-tetrahydrofolate + L-glutamate <-> a tetrahydrofolate-glutamate + ADP + phosphate  (intracellular)
   Genes: HCN_RS06620 [HCN_1306]
   KEGG R00942

9. 2-Amino-4-hydroxy-6-(erythro-1,2,3-trihydroxypropyl) dihydropteridine triphosphate hydrolase (MNXR59688_i), EC 3.5.4.16
   H(+) + H2O + 7,8-dihydroneopterin 3'-triphosphate(4-) <-> 2,5-Diamino-6-(5'-triphosphoryl-3',4'-trihydroxy-2'-oxopentyl)- amino-4-oxopyrimidine  (intracellular)
   Genes: folE [HCN_0846]
   KEGG R04639

10. 2,5-Diaminopyrimidine nucleoside triphosphate mutase (MNXR59765_i), EC 3.5.4.16
   H(+) + triaminopyrimidine triphosphate <-> 2,5-Diamino-6-(5'-triphosphoryl-3',4'-trihydroxy-2'-oxopentyl)- amino-4-oxopyrimidine  (intracellular)
   Genes: folE [HCN_0846]
   KEGG R05048

11. GTP 8,9-hydrolase (MNXR59148_i), EC 3.5.4.16
   H(+) + H2O + GTP <-> Formamidopyrimidine nucleoside triphosphate  (intracellular)
   Genes: folE [HCN_0846]
   KEGG R00428

12. formamidopyrimidine nucleoside triphosphate amidohydrolase (MNXR59764_i), EC 3.5.4.16
   H2O + Formamidopyrimidine nucleoside triphosphate <-> 2 H(+) + formate + triaminopyrimidine triphosphate  (intracellular)
   Genes: folE [HCN_0846]
   KEGG R05046